One subsystem of Path2Models BMID000000142546, a genome-scale metabolic model of Rhodospirillum rubrum F11: 7 reactions and 4 genes.
The model assigns no subsystems; reactions are grouped by the KEGG pathway of their KEGG reaction, so a group may be only a fragment of its pathway. Arrows are two-way because the pipeline did not curate directions.

1. 3-hydroxy-5-methylhex-4-enoyl-CoA hydro-lyase, EC 4.2.1.-, 4.2.1.17
   H2O + (2E)-5-methylhexa-2,4-dienoyl-CoA <=> 3-hydroxy-5-methylhex-4-enoyl-CoA  (intracellular)
   Genes: F11_09430 or F11_19440

2. 3-hydroxy-3-(4-methylpent-3-en-1-yl)glutaryl-CoA acetate-lyase (7-methyl-3-oxooct-6-enoyl-CoA-forming), EC 4.1.3.26, 4.1.3.4
   4 H(+) + acetate + 7-methyl-3-oxooct-6-enoyl-CoA OK <=> 4 H(+) + 3-hydroxy-3-(4-methylpent-3-en-1-yl)glutaryl-CoA(5-)  (intracellular)
   Genes: F11_09970

3. R08087, EC 1.2.1.-
   H2O + (R)-(+)-citronellal + NAD(+) <=> H(+) + H(+) + NADH(2-) + citronellate  (intracellular)
   Genes: F11_06755

4. R08096, EC 1.2.1.-
   H2O + (S)-(-)-citronellal + NAD(+) <=> H(+) + H(+) + NADH(2-) + citronellate  (intracellular)
   Genes: F11_06755

5. alcohol dehydrogenase [NAD(P)+], EC 1.1.1.-
   (R)-(+)-citronellol + NAD(+) <=> H(+) + NADH(2-) + (R)-(+)-citronellal  (intracellular)
   Genes: F11_06755

6. R08084, EC 1.1.1.183
   H(+) + (R)-(+)-citronellal + NADPH <=> NADP(+) + (R)-(+)-citronellol  (intracellular)
   Genes: F11_06755

7. alcohol dehydrogenase [NAD(P)+], EC 1.1.1.-
   H(+) + NADH(2-) + (S)-(-)-citronellal <=> NAD(+) + (S)-(-)-citronellol  (intracellular)
   Genes: F11_06755

Genes: F11_09430, F11_19440, F11_06755, F11_09970

Subsystem: Geraniol degradation